Pentose and glucuronate interconversions in an organism or community that the file does not name
Subsystem of Model Exported from COBRA Toolbox (LucianaMartins26/DielModels), a genome-scale metabolic model of an organism or community that the file does not name. It holds 16 reactions and 99 genes.
The model file names no subsystems; reactions are grouped by the subsystem or pathway that their identifiers have in BiGG, VMH, KEGG or MetaCyc, so a group may be only a fragment of its pathway.

1. 2,5-dioxopentanoate:NADP+ 5-oxidoreductase
   H2O + NADP+ + 2,5_Dioxopentanoate => 2_Oxoglutarate + H+ + NADPH  (cytosol)
   Genes: 102591315 and 102591095 and 102587253 and 102601322 and 102588058 and 102597448 and 102594797 and 102596127

2. Xylitol:NADP+ oxidoreductase
   NADP+ + Xylitol <=> H+ + NADPH + D_Xylose  (cytosol)
   Genes: 102596820 and 107058339

3. D-Xylose ketol-isomerase
   D_Xylose <=> D_Xylulose  (cytosol)
   Genes: 102582159

4. ATP:D-xylulose 5-phosphotransferase
   ATP + D_Xylulose => ADP + D_Xylulose 5_phosphate  (cytosol)
   Genes: 102597340 and 102596800

5. Xylitol:NAD+ 2-oxidoreductase (D-xylulose-forming)
   NAD+ + Xylitol <=> NADH + H+ + D_Xylulose  (cytosol)
   Genes: 102595131 and 102602218

6. ATP:D-ribulose 5-phosphotransferase
   ATP + D_Ribulose <=> ADP + D_Ribulose 5_phosphate  (cytosol)

7. L-Arabitol:NAD+ 1-oxidoreductase
   NAD+ + L_Arabitol <=> NADH + H+ + L_Arabinose  (cytosol)
   Genes: 102596820 and 107058339

8. L-Arabitol:NADP+ 1-oxidoreductase
   NADP+ + L_Arabitol <=> H+ + NADPH + L_Arabinose  (cytosol)
   Genes: 102596820 and 107058339

9. Poly(1,4-alpha-D-galacturonate) glycanohydrolase
   H2O <=> Digalacturonate  (cytosol)
   Genes: 102598444 and 102582315 and 102585640 and 102585301 and 102591025 and 102598783 and 102582654 and 107059396 and 102596904 and 102597224 and 102582988 and 102591686 and 102592358 and 102604993

10. rxn05122
   H2O + Digalacturonate <=> 2 D_Galacturonate  (cytosol)
   Genes: 102588500 and 102600709 and 107057734 and 102590850 and 102581953 and 102588756 and 102578221 and 102603501 and 107063101 and 107059089 and 107060882

11. Pectin pectylhydrolase
   H2O + Methyl-esterified-homogalacturonan => Methanol + Pectate  (cytosol)
   Genes: 102583978 and 102604662 and 102598330 and 102597806 and 102587467 and 102605006 and 102586456 and 102586789 and 102591941 and 102594536 and 102594858 and 102585483 and 102598671 and 102586602 and 102586939 and 102584217 and 102598909 and 102599557 and 102590504 and 102590854 and 102592413 and 102588169 and 102594758 and 102577480 and 102603846 and 102604086 and 102591905 and 102578401 and 102600515 and 102577669 and 102598327 and 102592077 and 102591741 and 102596439 and 102599982 and 102588428 and 102594280 and 102582069 and 102600147 and 102606045 and 102593166 and 102584513 and 102586493 and 102586825 and 107058412 and 107060911 and 107057672 and 107057781 and 102587167 and 107061018

12. Poly(1,4-alpha-D-galacturonate) galacturonohydrolase
   H2O + Pectate => D_Galacturonate  (cytosol)
   Genes: (102598444 and 102582315 and 102585640 and 102585301 and 102591025 and 102598783 and 102582654 and 107059396 and 102596904 and 102597224 and 102582988 and 102591686 and 102592358 and 102604993) or (102588500 and 102600709 and 107057734 and 102590850 and 102581953 and 102588756 and 102578221 and 102603501 and 107063101 and 107059089 and 107060882)

13. UDPglucose:NAD+ oxidoreductase
   H2O + 2 NAD+ + UDP_glucose => 2 NADH + 2 H+ + UDP_glucuronate  (cytosol)
   Genes: 102604264 and 102598804 and 102590919 and 102579334

14. UTP:1-phospho-alpha-D-glucuronate uridylyltransferase
   Diphosphate + UDP_glucuronate <=> UTP + D_Glucuronate 1_phosphate  (cytosol)
   Genes: 102596087

15. ATP:D-glucuronate 1-phosphotransferase
   ADP + D_Glucuronate 1_phosphate => ATP + D_Glucuronate  (cytosol)
   Genes: 102583118

16. UTP:alpha-D-glucose-1-phosphate uridylyltransferase
   UTP + D_Glucose 1_phosphate <=> Diphosphate + UDP_glucose  (cytosol)
   Genes: (102586654 and 102594654 and 102577726) or 102596087

Genes: 102604264, 102598804, 102590919, 102579334, 102591315, 102591095, 102587253, 102601322, 102588058, 102597448, 102594797, 102596127, 102586654, 102594654, 102577726, 102596087, 102596820, 107058339, 102597340, 102596800, 102588500, 102600709, 107057734, 102590850, 102581953, 102588756, 102578221, 102603501, 107063101, 107059089, 107060882, 102582159, 102595131, 102602218, 102598444, 102582315, 102585640, 102585301, 102591025, 102598783, 102582654, 107059396, 102596904, 102597224, 102582988, 102591686, 102592358, 102604993, 102583118, 102583978, 102604662, 102598330, 102597806, 102587467, 102605006, 102586456, 102586789, 102591941, 102594536, 102594858, 102585483, 102598671, 102586602, 102586939, 102584217, 102598909, 102599557, 102590504, 102590854, 102592413, 102588169, 102594758, 102577480, 102603846, 102604086, 102591905, 102578401, 102600515, 102577669, 102598327, 102592077, 102591741, 102596439, 102599982, 102588428, 102594280, 102582069, 102600147, 102606045, 102593166, 102584513, 102586493, 102586825, 107058412, 107060911, 107057672, 107057781, 102587167, 107061018